all_models_refined (auz107/DS_Lab): Peptidoglycan biosynthesis
Organism: Cereibacter sphaeroides
15 reactions.

reaction | equation | compartment | EC | gene rule | PMID
UDP-N-acetylglucosamine 1-carboxyvinyltransferase | UDP-N-acetyl-D-glucosamine + Phosphoenolpyruvate ⇌ Orthophosphate + UDP-N-acetyl-3-(1-carboxyvinyl)-D-glucosamine | several | - | - | -
UDP-N-acetylenolpyruvoylglucosamine reductase | NAD + UDP-N-acetylmuramate ⇌ NADH + H + UDP-N-acetyl-3-(1-carboxyvinyl)-D-glucosamine | several | - | - | -
UDP-N-acetylmuramate--L-alanine ligase | ATP + L-Alanine + UDP-N-acetylmuramate ⇌ ADP + Orthophosphate + H + UDP-N-acetylmuramoyl-L-alanine | several | - | - | -
UDP-N-acetylmuramoyl-L-alanyl-D-glutamate synthetase | ATP + D-Glutamate + UDP-N-acetylmuramoyl-L-alanine ⇌ ADP + Orthophosphate + H + UDP-N-acetylmuramoyl-L-alanyl-D-glutamate | several | - | - | -
UDP-N-acetylmuramoylalanyl-D-glutamate--2,6-diaminopimelate ligase | ATP + meso-2,6-Diaminoheptanedioate + UDP-N-acetylmuramoyl-L-alanyl-D-glutamate ⇌ ADP + Orthophosphate + H + UDP-N-acetylmuramoyl-L-alanyl-D-gamma-glutamyl-meso-2,6- | several | - | - | -
UDP-N-acetylmuramoyl-tripeptide--D-alanyl-D-alanine ligase | ATP + 3 H + D-Alanyl-D-alanine + UDP-N-acetylmuramoyl-L-alanyl-D-gamma-glutamyl-meso-2,6- ⇌ ADP + Orthophosphate + UDP-N-acetylmuramoyl-L-alanyl-D-glutamyl-6-carboxy-L-lysyl-D-alanyl-D-alanine | several | - | - | -
phospho-N-acetylmuramoyl-pentapeptide-transferase | di-trans,poly-cis-Undecaprenylphosphate + UDP-N-acetylmuramoyl-L-alanyl-D-glutamyl-6-carboxy-L-lysyl-D-alanyl-D-alanine → 4 H + UMP + Undecaprenyl-diphospho-N-acetylmuramoyl-L-alanyl-D-glutamyl-meso- | several | - | - | -
phospho-N-acetylmuramoyl-pentapeptide-transferase | UDPMurAc(oyl-L-Ala-D-gamma-Glu-L-Lys-D-Ala-D-Ala) + di-trans,poly-cis-Undecaprenylphosphate ⇌ UMP + MurAc(oyl-L-Ala-D-gamma-Glu-L-Lys-D-Ala-D-Ala)-diphospho- | several | - | - | -
RXN0585 | UDP-N-acetyl-D-glucosamine + 2 H + MurAc(oyl-L-Ala-D-gamma-Glu-L-Lys-D-Ala-D-Ala)-diphospho- ⇌ UDP + Undecaprenyl-diphospho-N-acetylmuramoyl-(N-acetylglucosamine)-L-alanyl-gamma-D-glutamyl-L-lysyl-D-alanyl-D-alanine | several | - | - | -
undecaprenyldiphospho-muramoylpentapeptide beta-N-acetylglucosaminyltransferase | UDP-N-acetyl-D-glucosamine + Undecaprenyl-diphospho-N-acetylmuramoyl-L-alanyl-D-glutamyl-meso- ⇌ UDP + H + Undecaprenyl-diphospho-N-acetylmuramoyl-(N-acetylglucosamine)-L-alanyl-Dglutamyl-meso-2,6-diaminopimeloyl-D-alanyl-D-alanine | several | - | - | -
peptidoglycan glycosyltransferase | Undecaprenyl-diphospho-N-acetylmuramoyl-(N-acetylglucosamine)-L-alanyl-Dglutamyl-meso-2,6-diaminopimeloyl-D-alanyl-D-alanine → di-trans,poly-cis-Undecaprenyldiphosphate + [GlcNAc-(1->4)-Mur2Ac(oyl-L-Ala-g-D-Glu-A2pm-D-Ala-D-Ala)]n- | several | - | - | -
undecaprenyl pyrophosphate phosphatase | H2O + di-trans,poly-cis-Undecaprenyldiphosphate → Orthophosphate + H + di-trans,poly-cis-Undecaprenylphosphate | several | - | - | -
RXN0586 | ATP + L-Lysine + UDP-N-acetylmuramoyl-L-alanyl-D-glutamate ⇌ ADP + Orthophosphate + H + UDP-N-acetylmuramoyl-L-alanyl-gamma-D-glutamyl-L-lysine | several | - | - | -
UDP-N-acetylmuramoyl-tripeptide--D-alanyl-D-alanine ligase | ATP + D-Alanyl-D-alanine + UDP-N-acetylmuramoyl-L-alanyl-gamma-D-glutamyl-L-lysine ⇌ ADP + Orthophosphate + H + UDPMurAc(oyl-L-Ala-D-gamma-Glu-L-Lys-D-Ala-D-Ala) | several | - | - | -
D-alanine--D-alanine ligase | ATP + 2 D-Alanine ⇌ ADP + Orthophosphate + H + D-Alanyl-D-alanine | several | - | - | -